Cardiolipin Biosynthesis CL(22:6(4Z,7Z,10Z,13Z,16Z,19Z)/18:2(9Z,12Z)/18:2(9Z,12Z)/22:5(4Z,7Z,10Z,13Z,16Z)) (SMP0705953)

Organism: Rattus norvegicus
Category: Metabolite Pathway / Metabolic

Description
Cardiolipin (CL) is an important component of the inner mitochondrial membrane where it constitutes about 20% of the total lipid composition. It is essential for the optimal function of numerous enzymes that are involved in mitochondrial energy metabolism (Wikipedia). Cardiolipin biosynthesis occurs mainly in the mitochondria, but there also exists an alternative synthesis route for CDP-diacylglycerol that takes place in the endoplasmic reticulum. This second route may supplement this pathway. All membrane-localized enzymes are coloured dark green in the image. First, dihydroxyacetone phosphate (or glycerone phosphate) from glycolysis is used by the cytosolic enzyme glycerol-3-phosphate dehydrogenase [NAD(+)] to synthesize sn-glycerol 3-phosphate. Second, the mitochondrial outer membrane enzyme glycerol-3-phosphate acyltransferase esterifies an acyl-group to the sn-1 position of sn-glycerol 3-phosphate to form 1-acyl-sn-glycerol 3-phosphate (lysophosphatidic acid or LPA). Third, the enzyme 1-acyl-sn-glycerol-3-phosphate acyltransferase converts LPA into phosphatidic acid (PA or 1,2-diacyl-sn-glycerol 3-phosphate) by esterifying an acyl-group to the sn-2 position of the glycerol backbone. PA is then transferred to the inner mitochondrial membrane to continue cardiolipin synthesis. Fourth, magnesium-dependent phosphatidate cytidylyltransferase catalyzes the conversion of PA into CDP-diacylglycerol. Fifth, CDP-diacylglycerol--glycerol-3-phosphate 3-phosphatidyltransferase synthesizes phosphatidylglycerophosphate (PGP). Sixth, phosphatidylglycerophosphatase and protein-tyrosine phosphatase dephosphorylates PGP to form phosphatidylglycerol (PG). Last, cardiolipin synthase catalyzes the synthesis of cardiolipin by transferring a phosphatidyl group from a second CDP-diacylglycerol to PG. It requires a divalent metal cation cofactor.

References
PMID 15057822, PMID 22673903, PMID 15489334, PMID 15632090